OCT_reduced_model_CF_WT_P2_Bio143 (LewisLabUCSD/iCHO3K): GLYCEROPHOSPHOLIPID METABOLISM
Organism: an organism or community that the file does not name
45 reactions and 87 genes.

1. glycerol kinase (GLYKm), EC 2.7.1.30
   atp c10h12n5o13p3 + glycerol → proton + adp c10h12n5o10p2 + glycerol 3-phosphate  (mitochondrion)
   Genes: Gk5

2. CDP-Diacylglycerol-Glycerol-3-Phosphate 3-Phosphatidyltransferase (HMR_0582)
   glycerol 3-phosphate + cytidine-5'-diphosphate-diacylglycerol → proton + cmp c9h12n3o8p + phosphatidyl glycerol phosphate  (mitochondrion)
   Genes: Pgs1

3. glycerol-3-phosphate acyltransferase (GPAMm)
   glycerol 3-phosphate + rtotalcoa → coenzyme a + lysophosphatidic acid  (mitochondrion)
   Genes: Gpam or Gpat2

4. 1-acylglycerol-3-phosphate O-acyltransferase 1 (AGPAT1m)
   rtotal2coa + lysophosphatidic acid → coenzyme a + phosphatidate(2-)  (mitochondrion)
   Genes: Agpat5 or Gpat2 or Agpat4 or Abhd5 or Mboat2 or Gpat3 or Agpat2 or Agpat1 or Agpat5 or Agpat3 or Lclat1

5. phosphatidate cytidylyltransferase (CDSm)
   proton + ctp c9h12n3o14p3 + phosphatidate(2-) → diphosphate + cytidine-5'-diphosphate-diacylglycerol  (mitochondrion)
   Genes: Cds1 or Cds2

6. CDP-Diacylglycerol:Phosphatidylglycerol 3-Phosphatidyltransferase (HMR_0586)
   cytidine-5'-diphosphate-diacylglycerol + phosphatidylglycerol(1-) → proton + cmp c9h12n3o8p + cardiolipin  (mitochondrion)
   Genes: Crls1

7. Formate Dehydrogenase (HMR_0703)
   2 proton + 2 nicotinamide adenine dinucleotide phosphate - reduced + palmitoyl-coa (n-c16:0coa) → coenzyme a + 2 nicotinamide adenine dinucleotide phosphate + hexadecanol  (peroxisome)
   Genes: LOC100758702 or Far1

8. 1-Acyl-Glycerone-3-Phosphate:Long-Chain-Alcohol O-3-Phospho-2-Oxopropanyltransferase (HMR_7594)
   Dihydroxyacetone phosphate acyl ester + hexadecanol → hexadecanoate (n-c16:0) + o-alkylglycerone phosphate(2-)  (peroxisome)
   Genes: Agps

9. Alcohol Dehydrogenase (NADP+) (RE2911C)
   nicotinamide adenine dinucleotide phosphate - reduced + Dihydroxyacetone phosphate acyl ester → proton + nicotinamide adenine dinucleotide phosphate + lysophosphatidic acid  (cytosol)
   Genes: Akr1a1

10. Acylglycerol kinase (AGKm)
   atp c10h12n5o13p3 + Diacylglycerol → proton + adp c10h12n5o10p2 + phosphatidate(2-)  (mitochondrion)
   Genes: Agk

11. Diacylglycerol phosphate kinase (DAGK)
   atp c10h12n5o13p3 + Diacylglycerol → proton + adp c10h12n5o10p2 + phosphatidate(2-)  (cytosol)
   Genes: Agk

12. phosphatidate cytidylyltransferase (CDS)
   proton + phosphatidate(2-) + ctp c9h12n3o14p3 → diphosphate + cytidine-5'-diphosphate-diacylglycerol  (cytosol)
   Genes: Cds1 or Cds2

13. phosphatidyl-CMP: glycerophosphate phosphatidyltransferase (PGPPT)
   glycerol 3-phosphate + cytidine-5'-diphosphate-diacylglycerol → proton + cmp c9h12n3o8p + phosphatidyl glycerol phosphate  (cytosol)
   Genes: Pgs1

14. phosphatidylinositol synthase (Homo sapiens) (CDIPTr)
   cytidine-5'-diphosphate-diacylglycerol + myo-inositol ⇌ proton + 1-phosphatidyl-1d-myo-inositol(1-) + cmp c9h12n3o8p  (cytosol)
   Genes: Cdipt

15. Phosphatidylglycerol phosphate phosphatase (cho) (PGPP)
   h2o + phosphatidyl glycerol phosphate → phosphate + phosphatidylglycerol(1-)  (cytosol)
   Genes: Ptpmt1

16. Ceramide phosphate Phosphatase (HMR_0767)
   h2o + ceramide 1-phosphate(2-) → phosphate + n-acylsphingosine  (cytosol)
   Genes: Plpp3 or Plpp1 or Plpp2 or Plpp5 or Plpp7

17. choline phosphate phosphatase (CHLP), EC 3.1.3.75
   h2o + choline phosphate c5h13no4p → phosphate + choline c5h14no  (cytosol)
   Genes: Phospho1

18. Phosphatidylserine synthase 1 cho (PSSA1)
   l-serine + phosphatidylcholine ⇌ phosphatidylserine + choline c5h14no  (cytosol)
   Genes: Ptdss1

19. Phosphatidylserine synthase 2 cho (PSSA2)
   l-serine + phosphatidylethanolamine ⇌ phosphatidylserine + ethanolamine  (cytosol)
   Genes: LOC100763873 or Ptdss2 or Ptdss1

20. Ethanolamine kinase (ETHAK), EC 2.7.1.82
   atp c10h12n5o13p3 + ethanolamine → proton + adp c10h12n5o10p2 + ethanolamine phosphate c2h7no4p  (cytosol)
   Genes: Etnk2 or Etnk1 or (Chkb and Chka)

21. phosphoethanolamine cytidyltransferase (PETHCT), EC 2.7.7.14
   proton + ctp c9h12n3o14p3 + ethanolamine phosphate c2h7no4p → diphosphate + cdpethanolamine c11h19n4o11p2  (cytosol)
   Genes: Pcyt2

22. ethanolamine phosphotransferase (CEPTE), EC 2.7.8.1
   Diacylglycerol + cdpethanolamine c11h19n4o11p2 → proton + phosphatidylethanolamine + cmp c9h12n3o8p  (cytosol)
   Genes: Cept1 or Selenoi

23. S-Adenosyl-L-Methionine:Phosphatidylethanolamine N-Methyltransferase (HMR_0653)
   s-adenosyl-l-methionine + phosphatidylethanolamine → 2 proton + s-adenosyl-l-homocysteine + pe-nme-ld-pool  (cytosol)
   Genes: Pemt

24. S-Adenosyl-L-Methionine:Phosphatidyl-N-Methylethanolamine N-Methyltransferase (HMR_0654)
   s-adenosyl-l-methionine + pe-nme-ld-pool → proton + s-adenosyl-l-homocysteine + phosphatidyl-n-dimethylethanolamine  (cytosol)
   Genes: Pemt

25. S-Adenosyl-L-Methionine:Phosphatidyl-N-Dimethylethanolamine N-Methyltransferase (RE3511C), EC 2.1.1.16, 2.1.1.71
   s-adenosyl-l-methionine + phosphatidyl-n-dimethylethanolamine → s-adenosyl-l-homocysteine + phosphatidylcholine  (cytosol)
   Genes: Pemt

26. Phosphatidylcholine:Sterol O-Acyltransferase (HMR_0634)
   chsterol c + phosphatidylcholine → cholesterol ester + lysophosphatidylcholine  (cytosol)
   Genes: Lcat

27. Lysophosphatidylcholine acyltransferase (LPCAT)
   rtotalcoa c + lysophosphatidylcholine → coenzyme a + phosphatidylcholine  (cytosol)
   Genes: LOC100768815 or Lpcat2 or LOC103161085 or Lpcat3 or Lpcat4

28. phospholipase A2 (phosphatidylethanolamine) (PLA2_5)
   h2o + phosphatidylethanolamine → proton + lysophosphatidylethanolamine + r total 2 position  (cytosol)
   Genes: Pla2g4d or Pla2g4f or Pla2g4b or Pla2g3 or Pla2g2f or LOC100761323 or Pla2g5 or Pla2g10 or Pla2g2d or Pla2g2e or Pla2g2a

29. alkyl glycerol phosphate acyltransferase (AGLPT)
   proton + r total 2 position + o-alkylglycerone phosphate(2-) → h2o + 1-alkyl 2-acylglycerol 3-phosphate  (cytosol)
   Genes: Agpat1

30. alkyl glycerol phosphate hydrolase (AGLPH)
   h2o + 1-alkyl 2-acylglycerol 3-phosphate → phosphate + 1-alkyl 2-acylglycerol  (cytosol)

31. alkyl acylglycerol phosphocholine transferase (AGLPC)
   cdpcholine c14h25n4o11p2 + 1-alkyl 2-acylglycerol → proton + h2o + 1-alkyl 2-acylglycerol 3-phosphocholine + cmp c9h12n3o8p  (cytosol)
   Genes: Cept1

32. Phospholipase A2 - Alkyl Acyl Pchol (PLA2)
   h2o + 1-alkyl 2-acylglycerol 3-phosphocholine → proton + 1-alkyl 2-lysoglycerol 3-phosphocholine + r total 2 position  (cytosol)
   Genes: Pla2g4a or Pla2g4c or Pla2g4d or Pla2g4e or Pla2g4f or Pla2g6 or Pnpla1 or LOC100768312 or Pla2g4b or Pla2g6

33. Acyl Coenzyme A:1-Alkyl-Sn-Glycero-3-Phosphocholine O-Acyltransferase (HMR_7614)
   rtotalcoa c + 1-alkyl 2-lysoglycerol 3-phosphocholine → coenzyme a + 1-alkyl 2-acylglycerol 3-phosphocholine  (cytosol)
   Genes: Lpcat2 or Lpcat3 or LOC103161085 or Lpcat4

34. alkyl glycerol phosphocholine acetyl transferase (PAFS)
   acetyl-coa + 1-alkyl 2-lysoglycerol 3-phosphocholine → coenzyme a + 1-alkyl 2-acteylglycerol 3-phosphocholine  (cytosol)
   Genes: LOC100768815 or Lpcat2 or LOC103161085 or Lpcat3 or Lpcat4 or Lpgat1

35. Platelet-activating factor acetylhydrolase (PAFH)
   h2o + 1-alkyl 2-acteylglycerol 3-phosphocholine → proton + acetate + 1-alkyl 2-lysoglycerol 3-phosphocholine  (cytosol)
   Genes: Pafah2 or (LOC100774126 and Pafah1b3) or Pafah1b1 or LOC100774126 or Pafah1b3

36. Lysophospholipase (HMR_0645)
   h2o + lysophosphatidylethanolamine → proton + r total 2 position + sn-glycerol-3-pe  (cytosol)
   Genes: Lypla2 or Pnpla6 or Pla2g15 or Pla2g4a or Pnpla7 or Pnpla8 or Plb1 or Aspg or Clcf1

37. Sn-Glycero-3-Phosphoethanolamine Glycerophosphohydrolase (HMR_0646)
   h2o + sn-glycerol-3-pe → proton + glycerol 3-phosphate + ethanolamine  (cytosol)
   Genes: Gpcpd1

38. Glycerol-3-Phosphate Dehydrogenase (NAD) (G3PD1), EC 1.1.1.8, 1.1.1.94
   nicotinamide adenine dinucleotide + glycerol 3-phosphate ⇌ proton + nicotinamide adenine dinucleotide - reduced + dihydroxyacetone phosphate  (cytosol)
   Genes: Gpd1 or Gpd1l

39. glycerol-3-phosphate acyltransferase (GPAM)
   glycerol 3-phosphate + rtotalcoa c → coenzyme a + lysophosphatidic acid  (cytosol)
   Genes: Gpam or Gpat3 or Gpat4 or Gpat2

40. Lysophosphatidylethanolamine acyltransferase (LPEAT)
   lysophosphatidylethanolamine + rtotalcoa c → coenzyme a + phosphatidylethanolamine  (cytosol)
   Genes: Lpcat2 or Lpcat3 or LOC103161085 or Lpcat4

41. BiGGRxn49
   proton + phosphatidylserine ⇌ co2 + phosphatidylethanolamine  (cytosol)
   Genes: Pisd

42. Sphinganine 1-phosphate aldolase (r0537)
   ethanolamine phosphate c2h7no4p + hexadecanal c16h32o → sphinganine 1 phosphate c18h39no5p  (cytosol)
   Genes: Sgpl1

43. phospholipase A2 (phosphatidylserine) (PLA2_3)
   h2o + phosphatidylserine → proton + r total 2 position + lysophosphatidylserine  (cytosol)
   Genes: Ddhd1 or Pla1a

44. Lysophosphatidylserine acyltransferase (LPSAT)
   rtotalcoa c + lysophosphatidylserine → coenzyme a + phosphatidylserine  (cytosol)
   Genes: Lpcat3 or Lpcat4 or Mboat1

45. choline phosphate cytididyltransferase (CHLPCTD), EC 2.7.7.15
   proton + ctp c9h12n3o14p3 + choline phosphate c5h13no4p → diphosphate + cdpcholine c14h25n4o11p2  (cytosol)
   Genes: Pcyt1a or Pcyt1b

Genes: Gpd1, Gpd1l, Gk5, Pgs1, Crls1, Lcat, Lypla2, Pnpla6, Pla2g15, Pla2g4a, Pnpla7, Pnpla8, Plb1, Aspg, Clcf1, Gpcpd1, Pemt, LOC100758702, Far1, Agps, Lpcat2, Lpcat3, LOC103161085, Lpcat4, Pafah2, LOC100774126, Pafah1b3, Pafah1b1, LOC100768815, Lpgat1, Pcyt2, Ptpmt1, Pla2g4c, Pla2g4d, Pla2g4e, Pla2g4f, Pla2g6, Pnpla1, LOC100768312, Pla2g4b, Ptdss1, LOC100763873, Ptdss2, Akr1a1, Agk, Agpat5, Gpat2, Agpat4, Abhd5, Mboat2, Gpat3, Agpat2, Agpat1, Agpat3, Lclat1, Plpp3, Plpp1, Plpp2, Plpp5, Plpp7, Mboat1, Ddhd1, Pla1a, Pla2g3, Pla2g2f, LOC100761323, Pla2g5, Pla2g10, Pla2g2d, Pla2g2e, Pla2g2a, Sgpl1, Gpam, Gpat4, Cept1, Pisd, Cdipt, Cds1, Cds2, Selenoi, Phospho1, Pcyt1a, Pcyt1b, Etnk2, Etnk1, Chkb, Chka